A KEGG organism pathway
Organism: Xanthomonas euvesicatoria pv. vesicatoria (Prokaryotes > Bacteria > other Gammaproteobacteria > Xanthomonas)
Projected from a reference pathway through KEGG orthologs, so not all of it need apply to this organism.

[Reaction sequence 1]
1. D-Fructose 6-phosphate <=> D-Mannose 6-phosphate. D-Mannose 6-phosphate <=> D-Fructose 6-phosphate (R00772, EC 5.3.1.8). Catalysed by mannose-1-phosphate guanylyltransferase / mannose-6-phosphate isomerase: xanB (XCV3704).
2. D-Mannose 6-phosphate <=> D-Mannose 1-phosphate (R01818, EC 5.4.2.8). Catalysed by phosphomannomutase / phosphoglucomutase: xanA (XCV3703), manB (XCV4025).
3. D-Mannose 1-phosphate => GDP-mannose. GTP + D-Mannose 1-phosphate <=> Diphosphate + GDP-mannose (R00885, EC 2.7.7.13). Catalysed by mannose-1-phosphate guanylyltransferase / mannose-6-phosphate isomerase: xanB.

[Reaction sequence 2]
1. GDP-mannose => GDP-4-dehydro-6-deoxy-D-mannose. GDP-mannose <=> GDP-4-dehydro-6-deoxy-D-mannose + H2O (R00888, EC 4.2.1.47). Catalysed by GDPmannose 4,6-dehydratase: gmd (XCV3718).
2. GDP-4-dehydro-6-deoxy-D-mannose => GDP-6-deoxy-D-talose. GDP-6-deoxy-D-talose + NAD+ <=> GDP-4-dehydro-6-deoxy-D-mannose + NADH + H+ (R03396, EC 1.1.1.135). Catalysed by GDP-6-deoxy-D-talose 4-dehydrogenase: rmd (XCV3717). Alternatively: GDP-6-deoxy-D-talose + NADP+ <=> GDP-4-dehydro-6-deoxy-D-mannose + NADPH + H+ (R03398, EC 1.1.1.135). Catalysed by GDP-6-deoxy-D-talose 4-dehydrogenase: rmd.

[Further reactions]
D-Fructose => D-Fructose 6-phosphate. ATP + D-Fructose <=> ADP + D-Fructose 6-phosphate (R00760, EC 2.7.1.4). Catalysed by fructokinase: XCV1600.
D-Fructose 6-phosphate => D-Fructose 1,6-bisphosphate. ATP + D-Fructose 6-phosphate <=> ADP + D-Fructose 1,6-bisphosphate (R00756, EC 2.7.1.11). Catalysed by ATP-dependent phosphofructokinase / diphosphate-dependent phosphofructokinase: pfkA (XCV3554).
D-Fructose 1,6-bisphosphate => D-Fructose 6-phosphate. D-Fructose 1,6-bisphosphate + H2O <=> D-Fructose 6-phosphate + Orthophosphate (R00762, EC 3.1.3.11). Catalysed by fructose-1,6-bisphosphatase I: cbbFC (XCV0098).
D-Fructose 6-phosphate <=> D-Fructose 1,6-bisphosphate. Diphosphate + D-Fructose 6-phosphate <=> Orthophosphate + D-Fructose 1,6-bisphosphate (R00764, EC 2.7.1.90). Catalysed by ATP-dependent phosphofructokinase / diphosphate-dependent phosphofructokinase: pfkA.
D-Fructose 1,6-bisphosphate <=> D-Glyceraldehyde 3-phosphate. D-Fructose 1,6-bisphosphate <=> Glycerone phosphate + D-Glyceraldehyde 3-phosphate (R01068, EC 4.1.2.13). Catalysed by fructose-bisphosphate aldolase, class I: fbaB (XCV3462).
D-Glyceraldehyde 3-phosphate <=> Glycerone phosphate (R01015, EC 5.3.1.1). Catalysed by triosephosphate isomerase (TIM): tpiA (XCV2855).
D-Fructose 1-phosphate <=> Glycerone phosphate + D-Glyceraldehyde (R02568, EC 4.1.2.13). Catalysed by fructose-bisphosphate aldolase, class I: fbaB.
D-Fructose 1-phosphate => D-Fructose 1,6-bisphosphate. ATP + D-Fructose 1-phosphate <=> ADP + D-Fructose 1,6-bisphosphate (R13203, EC 2.7.1.56). Catalysed by 1-phosphofructokinase: fruK (XCV2680).
D-Fructose => D-Fructose 1-phosphate. Protein N(pi)-phospho-L-histidine + D-Fructose <=> Protein histidine + D-Fructose 1-phosphate (R03232, EC 2.7.1.202). Catalysed by fructose PTS system EIIBC or EIIC component: fruA (XCV2681).
D-Mannose => D-Mannose 6-phosphate. Protein N(pi)-phospho-L-histidine + D-Mannose <=> Protein histidine + D-Mannose 6-phosphate (R02630, EC 2.7.1.191). Catalysed by mannose PTS system EIIA component: XCV3123.
1,4-beta-D-Mannan => D-Mannose. 1,4-beta-D-Mannan + (n-1) H2O <=> n D-Mannose (R01332, EC 3.2.1.78). Catalysed by mannan endo-1,4-beta-mannosidase: XCV1826.
2,4-Diketo-3-deoxy-L-fuconate => (S)-Lactate. 2,4-Diketo-3-deoxy-L-fuconate + H2O <=> (S)-Lactate + Pyruvate (R10691, EC 3.7.1.26). Catalysed by 2,4-didehydro-3-deoxy-L-rhamnonate hydrolase: XCV4285.
alpha-D-Glucose <=> D-Fructose (R00878, EC 5.3.1.5). Catalysed by xylose isomerase: XCV1808, xylA (XCV4330).
L-Fuculose 1-phosphate => (S)-Lactaldehyde + Glycerone phosphate. L-Fuculose 1-phosphate <=> Glycerone phosphate + (S)-Lactaldehyde (R02262, EC 4.1.2.17). Catalysed by L-fuculose-phosphate aldolase: XCV4349.
D-Allose 6-phosphate <=> D-Allulose 6-phosphate (R09030, EC 5.3.1.6). Catalysed by ribose 5-phosphate isomerase B: rpiB (XCV0154).
L-Fucose => L-Fucono-1,5-lactone. L-Fucose + NAD+ <=> L-Fucono-1,5-lactone + NADH + H+ (R08926, EC 1.1.1.122). Catalysed by D-threo-aldose 1-dehydrogenase: XCV0143, XCV4282.
L-Fucono-1,5-lactone => L-Fuconate. L-Fucono-1,5-lactone + H2O <=> L-Fuconate (R10689, EC 3.1.1.120). Catalysed by L-fucono-1,5-lactonase: XCV4283.
L-Fuconate => 2-Dehydro-3-deoxy-L-fuconate. L-Fuconate <=> 2-Dehydro-3-deoxy-L-fuconate + H2O (R03688, EC 4.2.1.68). Catalysed by L-fuconate dehydratase: XCV4287.
2-Dehydro-3-deoxy-L-fuconate => 2,4-Diketo-3-deoxy-L-fuconate. 2-Dehydro-3-deoxy-L-fuconate + NAD+ <=> 2,4-Diketo-3-deoxy-L-fuconate + NADH + H+ (R10690, EC 1.1.1.434). Catalysed by 2-dehydro-3-deoxy-L-fuconate 4-dehydrogenase: XCV4284.

[Compounds on the reference map, across all species]
D-Fructose 6-phosphate; D-Fructose; GDP-mannose; Glycerone phosphate; D-Glyceraldehyde 3-phosphate; D-Mannose; (S)-Lactate; L-Sorbose; alpha-D-Glucose; D-Mannose 6-phosphate; GDP-L-fucose; D-Fructose 1,6-bisphosphate; Mannitol; (S)-Lactaldehyde; Mannan; L-Rhamnose; D-Glyceraldehyde; D-Mannose 1-phosphate; D-Mannitol 1-phosphate; beta-D-Fructose 2,6-bisphosphate; D-Sorbitol; L-Rhamnulose; GDP-D-mannuronate; L-Fucose; D-Fructose 1-phosphate; Sorbitol 6-phosphate; L-Fuculose 1-phosphate; L-Rhamnulose 1-phosphate; GDP-4-dehydro-6-deoxy-D-mannose; Fructan; D-Allose; L-Fuconate; L-Fuculose; (Alginate)n; L-Rhamnonate; L-Rhamnofuranose; 1,4-beta-D-Mannan; Sorbose 1-phosphate; D-Allose 6-phosphate; GDP-6-deoxy-D-talose; L-Fucose 1-phosphate; L-Rhamnono-1,4-lactone; GDP-6-deoxy-D-mannose; beta-D-Fructose 2-phosphate; 2-Dehydro-3-deoxy-L-fuconate; 2-Dehydro-3-deoxy-L-rhamnonate; (beta-D-Mannuronate)n; Oligouronide with 4-deoxy-alpha-L-erythro-hex-4-enopyranuronosyl group; ADP-mannose; 2-(alpha-D-Mannosyl)-3-phosphoglycerate; 2-O-(alpha-D-Mannosyl)-D-glycerate; L-Fucono-1,5-lactone; D-Allulose 6-phosphate; 2,4-Diketo-3-deoxy-L-fuconate; beta-L-Fucopyranose

The pathway described above: Fructose and mannose metabolism - Xanthomonas euvesicatoria pv. vesicatoria
KEGG pathway xcv00051
Class: Metabolism > Carbohydrate metabolism

[Modules complete in this genome]
GDP-Man biosynthesis, Fru-6P => GDP-Man (M01000)
GDP-6-deoxy-Tal biosynthesis, GDP-Man => GDP-6-deoxy-Tal (M01019)

[Related pathways]
Glycolysis / Gluconeogenesis; Galactose metabolism; Ascorbate and aldarate metabolism; Amino sugar and nucleotide sugar metabolism; Pyruvate metabolism
